183670.0 (lanl/friendlyNets): genome-scale metabolic model of Macromonas bipunctata
File 183670.0.xml in the GitHub repository lanl/friendlyNets.

The model has 1012 reactions, 1035 metabolites and 621 genes. Metabolites by compartment: cytosol 972, extracellular space 63.
The model file names no subsystems; reactions are grouped by the subsystem or pathway that their identifiers have in BiGG, VMH, KEGG or MetaCyc, so a group may be only a fragment of its pathway.

Subsystems (reactions, genes):
- Reactions with no subsystem: 256, 185
- Transport: 71, 70
- Exchange and demand reactions: 66, 0
- Purine metabolism: 50, 35
- Fatty acid biosynthesis: 32, 12
- Pyrimidine metabolism: 31, 25
- Porphyrin and chlorophyll metabolism: 29, 21
- Phenylalanine, tyrosine and tryptophan biosynthesis: 19, 17
- Lipopolysaccharide biosynthesis: 19, 16
- Cysteine and methionine metabolism: 17, 12
- Glycine, serine and threonine metabolism: 17, 17
- Glycolysis / Gluconeogenesis: 16, 18
- Arginine and proline metabolism: 16, 12
- Folate biosynthesis: 14, 12
- Alanine, aspartate and glutamate metabolism: 14, 16
- Pantothenate and CoA biosynthesis: 13, 8
- Ubiquinone and other terpenoid-quinone biosynthesis: 13, 7
- Lysine biosynthesis: 12, 9
- Nicotinate and nicotinamide metabolism: 11, 11
- Valine, leucine and isoleucine biosynthesis: 11, 8
- Terpenoid backbone biosynthesis: 11, 7
- Citrate cycle (TCA cycle): 10, 8
- Histidine metabolism: 10, 10
- Valine, leucine and isoleucine degradation: 10, 8
- Benzoate degradation: 9, 12
- Riboflavin metabolism: 9, 6
- Thiamine metabolism: 9, 6
- Fructose and mannose metabolism: 8, 5
- One carbon pool by folate: 8, 7
- Phenylalanine metabolism: 8, 15
- Fatty acid elongation: 8, 5
- biotin biosynthesis I: 8, 6
- Peptidoglycan biosynthesis: 7, 5
- superpathway of chorismate metabolism: 7, 4
- Amino sugar and nucleotide sugar metabolism: 7, 6
- Vitamin B6 metabolism: 6, 6
- Glyoxylate and dicarboxylate metabolism: 6, 6
- Pyruvate metabolism: 6, 8
- Biotin metabolism: 6, 4
- Propanoate metabolism: 6, 6
- Streptomycin biosynthesis: 5, 6
- Methane metabolism: 5, 4
- Pentose phosphate pathway: 5, 6
- Glutathione metabolism: 4, 5
- Sulfur metabolism: 4, 3
- cyanophycin metabolism: 4, 3
- Carotenoid biosynthesis: 3, 1
- Fatty Acid Degradation: 3, 5
- Carbon fixation in photosynthetic organisms: 3, 2
- Galactose metabolism: 3, 5
- D-Glutamine and D-glutamate metabolism: 3, 3
- adenosylcobalamin biosynthesis II (aerobic): 3, 2
- 6-hydroxymethyl-dihydropterin diphosphate biosynthesis II (Methanocaldococcus): 3, 0
- ubiquinol-8 biosynthesis (eukaryotic): 3, 0
- Lysine degradation: 2, 1
- Pentose and glucuronate interconversions: 2, 3
- Tyrosine metabolism: 2, 2
- Taurine and hypotaurine metabolism: 2, 2
- Inositol phosphate metabolism: 2, 1
- Glycerophospholipid metabolism: 2, 1
- catechol degradation to beta-ketoadipate: 2, 2
- Aminobenzoate degradation: 2, 4
- Nitrogen metabolism: 2, 1
- Lipid A-core biosynthesis (E. coli K-12): 2, 1
- D-Alanine metabolism: 2, 2
- Synthesis and degradation of ketone bodies: 2, 3
- Tryptophan metabolism: 2, 1
- beta-Alanine metabolism: 2, 2
- long-chain fatty acid activation: 2, 2
- L-methionine biosynthesis I: 2, 0
- sulfide oxidation III (persulfide dioxygenase): 2, 0
- Biosynthesis of siderophore group nonribosomal peptides: 1, 1
- superpathway of (Kdo)2-lipid A biosynthesis: 1, 1
- (aminomethyl)phosphonate degradation: 1, 1
- L-lysine biosynthesis I: 1, 1
- superoxide radicals degradation: 1, 1
- Aminoacyl-tRNA biosynthesis: 1, 1
- rubber biosynthesis: 1, 1
- glycerol degradation V: 1, 1
- formaldehyde oxidation II (glutathione-dependent): 1, 1
- ATP biosynthesis: 1, 9
- Butanoate metabolism: 1, 2
- Starch and sucrose metabolism: 1, 1
- ophiobolin F biosynthesis: 1, 1
- enterobacterial common antigen biosynthesis: 1, 2
- aerobic respiration I (cytochrome c): 1, 4
- Carbon fixation pathways in prokaryotes: 1, 2
- Glycerolipid metabolism: 1, 1
- superpathway of histidine, purine, and pyrimidine biosynthesis: 1, 1
- 9-decynoate biosynthesis: 1, 1
- sedoheptulose bisphosphate bypass: 1, 1
- superpathway of purine nucleotides de novo biosynthesis II: 1, 1
- beta-alanine biosynthesis II: 1, 1
- aminopropanol phosphate biosynthesis II: 1, 1
- thiamine diphosphate biosynthesis I (E. coli): 1, 1
- molybdenum cofactor biosynthesis: 1, 1
- thiazole biosynthesis II (aerobic bacteria): 1, 1
- biotin biosynthesis II: 1, 1
- pyruvate fermentation to acetate and lactate I: 1, 3
- superpathway of carotenoid biosynthesis in plants: 1, 1
- methylerythritol phosphate pathway I: 1, 1
- lipoate biosynthesis and incorporation III (Bacillus): 1, 1
- L-lysine degradation VII: 1, 0
- iron reduction and absorption: 1, 0
- pyridoxal 5'-phosphate biosynthesis II: 1, 0
- superpathway of fatty acid biosynthesis II (plant): 1, 0
- fatty acid elongation -- saturated: 1, 0
- palmitate biosynthesis I (animals and fungi): 1, 0
- superpathway of pentose and pentitol degradation: 1, 0
- mixed acid fermentation: 1, 0
- L-cysteine degradation II: 1, 0
- sulfur oxidation II (Fe+3-dependent): 1, 0

Biomass reaction biomass: 0.00280616 Siroheme + 0.00280616 Mn2+ + 0.0250106 core oligosaccharide lipid A + 0.00280616 Ca2+ + 0.0311453 Stearoylcardiolipin (B. subtilis) + 0.00280616 Cl- + 0.00280616 Calomide + 0.00280616 Tetrahydrofolate + 0.00280616 Ubiquinone-8 + 0.00280616 Heme + 0.00280616 Fe2+ + 0.0250106 Peptidoglycan polymer (n subunits) + 0.00280616 Menaquinone 8 + 0.00280616 Riboflavin + 0.00280616 NAD + 40.1102 ATP + 0.219088 L-Glutamate + 0.0908319 UTP + 0.00280616 FMN + 0.00280616 Spermidine + 0.00280616 CoA + 0.0311453 phosphatidylethanolamine dioctadecanoyl + 0.0311453 Phosphatidylglycerol dioctadecanoyl + 0.00280616 Sulfate + 0.427934 L-Alanine + DNA replication + 0.00280616 Zn2+ + 0.211073 L-Threonine + 0.00280616 10-Formyltetrahydrofolate + 0.00280616 Pyridoxal phosphate + 0.00280616 BIOT + 0.00280616 ACP + 0.246697 L-Arginine + 0.00280616 S-Adenosyl-L-methionine + 0.0157642 TTP + Protein biosynthesis + 0.135407 GTP + 0.375389 L-Leucine + 0.00280616 GSH + 0.00280616 Co2+ + 0.00280616 Cu2+ + 0.200831 L-Aspartate + 0.184355 L-Proline + 0.0841036 CTP + 0.00280616 2-Demethylmenaquinone 8 + 0.241799 L-Isoleucine + 0.219088 L-Glutamine + 0.00280616 NADP + 0.00280616 5-Methyltetrahydrofolate + 0.50987 Glycine + 0.154519 L-Phenylalanine + RNA transcription + 0.00280616 Putrescine + 0.0162769 dCTP + 0.200831 L-Asparagine + 0.127801 L-Methionine + 0.00280616 UDP-N-acetylglucosamine + 0.0157642 dATP + 0.352233 L-Valine + 0.0250106 Bactoprenyl diphosphate + 0.120677 L-Tyrosine + 0.0472019 L-Tryptophan + 0.0162769 dGTP + 0.00280616 fe3 + 0.0761465 L-Cysteine + 0.00280616 TPP + 0.0792636 L-Histidine + 35.5403 H2O + 0.00280616 FAD + 0.179456 L-Serine + 0.00280616 K+ + 0.285438 L-Lysine + 0.00280616 Mg => Biomass + 0.00280616 apo-ACP + 40 ADP + 40 H+ + 0.4846 PPi + 39.9972 Phosphate + 0.00280616 Dimethylbenzimidazole + 0.0250106 Peptidoglycan polymer (n-1 subunits) + 0.00280616 Cobinamide